De Novo Triacylglycerol Biosynthesis TG(14:0/16:1(9Z)/20:4(5Z,8Z,11Z,14Z)) (SMP0085494, PW086513)

Organism: Caenorhabditis elegans
Category: Metabolic

Steps:
1. NADH + Dihydroxyacetone phosphate + Hydrogen Ion => NAD + Glycerol 3-phosphate; catalysed by Glycerol-3-phosphate dehydrogenase [NAD(+)], cytoplasmic (gpdh-2)
2. Tetradecanoyl-CoA + Glycerol 3-phosphate => Coenzyme A + LPA(14:0/0:0); catalysed by Probable glycerol-3-phosphate acyltransferase, mitochondrial (acl-6)
3. Transport: LPA(14:0/0:0) [Mitochondrial Outer Membrane] => LPA(14:0/0:0) [Endoplasmic Reticulum Membrane]
4. LPA(14:0/0:0) + Palmitoleyl-CoA => Coenzyme A + PA(14:0/16:1(9Z)); catalysed by Putative 1-acyl-sn-glycerol-3-phosphate acyltransferase acl-1 (acl-1)
5. Water + PA(14:0/16:1(9Z)) => DG(14:0/16:1(9Z)/0:0) + Phosphate; catalysed by LiPIN (Mammalian lipodystrophy associated) homolog (lpin-1)
6. Arachidonyl-CoA + DG(14:0/16:1(9Z)/0:0) => Coenzyme A + TG(14:0/16:1(9Z)/20:4(5Z,8Z,11Z,14Z)); catalysed by O-acyltransferase (mboa-2)

Linked pathways:
Glycolysis via Dihydroxyacetone phosphate

Proteins:
Probable glycerol-3-phosphate dehydrogenase 2 (gpdh-2, P34517); O-acyltransferase (mboa-2, Q9NCE1); LiPIN (Mammalian lipodystrophy associated) homolog (lpin-1, Q9XXT5); Putative 1-acyl-sn-glycerol-3-phosphate acyltransferase acl-1 (acl-1, Q93841); Probable glycerol-3-phosphate acyltransferase, mitochondrial (acl-6, Q22949)

Metabolites:
Arachidonyl-CoA; Coenzyme A; DG(14:0/16:1(9Z)/0:0); Dihydroxyacetone phosphate; Glycerol 3-phosphate; Hydrogen Ion; LPA(14:0/0:0); NAD; NADH; PA(14:0/16:1(9Z)); Palmitoleyl-CoA; Phosphate; TG(14:0/16:1(9Z)/20:4(5Z,8Z,11Z,14Z)); Tetradecanoyl-CoA; Water

Summary:
A triglyceride (TG, triacylglycerol, TAG, or triacylglyceride) is an ester derived from glycerol and three fatty acids. Triglycerides are the main constituents of body fat in humans and other animals, as well as vegetable fat (Wikipedia). De novo biosynthesis of triglycerides is also known as the phosphatidic acid pathway. All membrane-localized enzymes are coloured dark green in the image. First, dihydroxyacetone phosphate (or glycerone phosphate) from glycolysis is used by the cytoplasmic enzyme glycerol-3-phosphate dehydrogenase [NAD(+)] to synthesize sn-glycerol 3-phosphate. Second, the mitochondrial outer membrane enzyme glycerol-3-phosphate acyltransferase esterifies an acyl-group to the sn-1 position of sn-glycerol 3-phosphate to form 1-acyl-sn-glycerol 3-phosphate (lysophosphatidic acid or LPA). The next three steps are localized to the endoplasmic reticulum membrane. The enzyme 1-acyl-sn-glycerol-3-phosphate acyltransferase converts LPA into phosphatidic acid (1,2-diacyl-sn-glycerol 3-phosphate) by esterifying an acyl-group to the sn-2 position of the glycerol backbone. Next, phosphatidate phosphatase catalyzes the conversion of phosphatidic acid into diacylglycerol. Last, the enzyme diacylglycerol O-acyltransferase synthesizes triacylglycerol from diacylglycerol and a fatty acyl-CoA.